AGORA 1.03 Anaerobaculum hydrogeniformans OS1, ATCC BAA-1850: Fatty acid synthesis
Organism: Anaerobaculum hydrogeniformans OS1, ATCC BAA-1850
92 reactions and 7 genes.

1. 3-oxoacyl-[acyl-carrier-protein] synthase (n-C10:0) (3OAS100), EC 2.3.1.86
   H+ + Malonyl-[acyl-carrier protein] + Octanoyl-ACP (n-C8:0ACP) -> 3-Oxodecanoyl-[acyl-carrier protein] + acyl carrier protein + CO2  (cytosol)
   Genes: 592015.5.peg.934 and 592015.5.peg.940

2. 3-oxoacyl-[acyl-carrier-protein] reductase (n-C10:0) (3OAR100), EC 1.1.1.100, 2.3.1.-, 2.3.1.85
   3-Oxodecanoyl-[acyl-carrier protein] + H+ + NADPH <-> (R)-3-Hydroxydecanoyl-[acyl-carrier protein] + NADP+  (cytosol)
   Genes: 592015.5.peg.1951 or 592015.5.peg.274 or 592015.5.peg.936

3. 3-hydroxyacyl-[acyl-carrier-protein] dehydratase (n-C10:0) (3HAD100), EC 2.3.1.-, 2.3.1.85, 2.3.1.86
   (R)-3-Hydroxydecanoyl-[acyl-carrier protein] -> H2O + trans-Dec-2-enoyl-[acyl-carrier protein]  (cytosol)
   Genes: 592015.5.peg.1254

4. acyl-[acyl-carrier-protein] synthetase  (n-C12:0) (AACPS7), EC 6.2.1.
   acyl carrier protein + ATP + laurate -> AMP + Dodecanoyl-ACP (n-C12:0ACP) + Diphosphate  (cytosol)

5. 3-oxoacyl-[acyl-carrier-protein] synthase (n-C14:0) (3OAS140), EC 2.3.1.86
   Dodecanoyl-ACP (n-C12:0ACP) + H+ + Malonyl-[acyl-carrier protein] -> 3-Oxotetradecanoyl-[acyl-carrier protein] + acyl carrier protein + CO2  (cytosol)
   Genes: 592015.5.peg.934 and 592015.5.peg.940

6. 3-oxoacyl-[acyl-carrier-protein] reductase (n-C14:0) (3OAR140), EC 1.1.1.100, 2.3.1.-, 2.3.1.85
   3-Oxotetradecanoyl-[acyl-carrier protein] + H+ + NADPH <-> (R)-3-Hydroxytetradecanoyl-[acyl-carrier protein] + NADP+  (cytosol)
   Genes: 592015.5.peg.1951 or 592015.5.peg.274 or 592015.5.peg.936

7. 3-hydroxyacyl-[acyl-carrier-protein] dehydratase (n-C14:0) (3HAD140), EC 2.3.1.-, 2.3.1.85, 2.3.1.86
   (R)-3-Hydroxytetradecanoyl-[acyl-carrier protein] -> H2O + trans-Tetradec-2-enoyl-[acyl-carrier protein]  (cytosol)
   Genes: 592015.5.peg.1254

8. 10-methyl-undecanoyl-ACPmalonyl-[acyl-carrier-protein] C-acyltransferase (decarboxylating) (3OAS10M11)
   10-methyl-undecanoyl-ACP + H+ + Malonyl-[acyl-carrier protein] -> 12-methyl-3-oxo-tridecanoyl-ACP + acyl carrier protein + CO2  (cytosol)
   Genes: 592015.5.peg.934 and 592015.5.peg.940

9. 12-methyl-3-oxo-tridecanoyl-ACPNADP+ oxidoreductase (3OAR12M13)
   12-methyl-3-oxo-tridecanoyl-ACP + H+ + NADPH <-> 12-methyl-3-hydroxy-tridecanoyl-ACP + NADP+  (cytosol)
   Genes: 592015.5.peg.1951 or 592015.5.peg.274 or 592015.5.peg.936

10. 12-methyl-3-hydroxy-tridecanoyl-ACP hydro-lyase (3HAD12M13)
   12-methyl-3-hydroxy-tridecanoyl-ACP -> 12-methyl-trans-tridec-2-enoyl-ACP + H2O  (cytosol)
   Genes: 592015.5.peg.1254

11. 10-methyl-dodecanoyl-ACPmalonyl-[acyl-carrier-protein] C-acyltransferase (decarboxylating) (3OAS10M12)
   10-methyl-dodecanoyl-ACP + H+ + Malonyl-[acyl-carrier protein] -> 12-methyl-3-oxo-tetra-decanoyl-ACP + acyl carrier protein + CO2  (cytosol)
   Genes: 592015.5.peg.934 and 592015.5.peg.940

12. 12-methyl-3-oxo-tetra-decanoyl-ACPNADP+ oxidoreductase (3OAR12M14)
   12-methyl-3-oxo-tetra-decanoyl-ACP + H+ + NADPH <-> 12-methyl-3-hydroxy-tetra-decanoyl-ACP + NADP+  (cytosol)
   Genes: 592015.5.peg.1951 or 592015.5.peg.274 or 592015.5.peg.936

13. 12-methyl-3-hydroxy-tetra-decanoyl-ACP hydro-lyase (3HAD12M14)
   12-methyl-3-hydroxy-tetra-decanoyl-ACP -> 12-methyl-trans-tetra-dec-2-enoyl-ACP + H2O  (cytosol)
   Genes: 592015.5.peg.1254

14. 11-methyl-dodecanoyl-ACPmalonyl-[acyl-carrier-protein] C-acyltransferase (decarboxylating) (3OAS11M12)
   11-methyl-dodecanoyl-ACP + H+ + Malonyl-[acyl-carrier protein] -> 13-methyl-3-oxo-tetra-decanoyl-ACP + acyl carrier protein + CO2  (cytosol)
   Genes: 592015.5.peg.934 and 592015.5.peg.940

15. 13-methyl-3-oxo-tetra-decanoyl-ACPNADP+ oxidoreductase (3OAR13M14)
   13-methyl-3-oxo-tetra-decanoyl-ACP + H+ + NADPH <-> 13-methyl-3-hydroxy-tetra-decanoyl-ACP + NADP+  (cytosol)
   Genes: 592015.5.peg.1951 or 592015.5.peg.274 or 592015.5.peg.936

16. 13-methyl-3-hydroxy-tetra-decanoyl-ACP hydro-lyase (3HAD13M14)
   13-methyl-3-hydroxy-tetra-decanoyl-ACP -> 13-methyl-trans-tetra-dec-2-enoyl-ACP + H2O  (cytosol)
   Genes: 592015.5.peg.1254

17. 3-oxoacyl-[acyl-carrier-protein] synthase (n-C12:0) (3OAS120), EC 2.3.1.86
   Decanoyl-ACP (n-C10:0ACP) + H+ + Malonyl-[acyl-carrier protein] -> 3-Oxododecanoyl-[acyl-carrier protein] + acyl carrier protein + CO2  (cytosol)
   Genes: 592015.5.peg.934 and 592015.5.peg.940

18. 3-oxoacyl-[acyl-carrier-protein] reductase (n-C12:0) (3OAR120), EC 1.1.1.100, 2.3.1.-, 2.3.1.85
   3-Oxododecanoyl-[acyl-carrier protein] + H+ + NADPH <-> (R)-3-Hydroxydodecanoyl-[acyl-carrier protein] + NADP+  (cytosol)
   Genes: 592015.5.peg.1951 or 592015.5.peg.274 or 592015.5.peg.936

19. 3-hydroxyacyl-[acyl-carrier-protein] dehydratase (n-C12:0) (3HAD120), EC 2.3.1.-, 2.3.1.85, 2.3.1.86
   (R)-3-Hydroxydodecanoyl-[acyl-carrier protein] -> H2O + trans-Dodec-2-enoyl-[acyl-carrier protein]  (cytosol)
   Genes: 592015.5.peg.1254

20. 12-methyl-tridecanoyl-ACPmalonyl-[acyl-carrier-protein] C-acyltransferase (decarboxylating) (3OAS12M13)
   12-methyl-tridecanoyl-ACP + H+ + Malonyl-[acyl-carrier protein] -> 14-methyl-3-oxo-pentadecanoyl-ACP + acyl carrier protein + CO2  (cytosol)
   Genes: 592015.5.peg.934 and 592015.5.peg.940

21. 14-methyl-3-oxo-pentadecanoyl-ACPNADP+ oxidoreductase (3OAR14M15)
   14-methyl-3-oxo-pentadecanoyl-ACP + H+ + NADPH <-> 14-methyl-3-hydroxy-pentadecanoyl-ACP + NADP+  (cytosol)
   Genes: 592015.5.peg.1951 or 592015.5.peg.274 or 592015.5.peg.936

22. 14-methyl-3-hydroxy-pentadecanoyl-ACP hydro-lyase (3HAD14M15)
   14-methyl-3-hydroxy-pentadecanoyl-ACP -> 14-methyl-trans-pentadec-2-enoyl-ACP + H2O  (cytosol)
   Genes: 592015.5.peg.1254

23. 12-methyl-tetra-decanoyl-ACPmalonyl-[acyl-carrier-protein] C-acyltransferase (decarboxylating) (3OAS12M14)
   12-methyl-tetra-decanoyl-ACP + H+ + Malonyl-[acyl-carrier protein] -> 14-methyl-3-oxo-hexa-decanoyl-ACP + acyl carrier protein + CO2  (cytosol)
   Genes: 592015.5.peg.934 and 592015.5.peg.940

24. 14-methyl-3-oxo-hexa-decanoyl-ACPNADP+ oxidoreductase (3OAR14M16)
   14-methyl-3-oxo-hexa-decanoyl-ACP + H+ + NADPH <-> 14-methyl-3-hydroxy-hexa-decanoyl-ACP + NADP+  (cytosol)
   Genes: 592015.5.peg.1951 or 592015.5.peg.274 or 592015.5.peg.936

25. 14-methyl-3-hydroxy-hexa-decanoyl-ACP hydro-lyase (3HAD14M16)
   14-methyl-3-hydroxy-hexa-decanoyl-ACP -> 14-methyl-trans-hexa-dec-2-enoyl-ACP + H2O  (cytosol)
   Genes: 592015.5.peg.1254

26. 13-methyl-tetra-decanoyl-ACPmalonyl-[acyl-carrier-protein] C-acyltransferase (decarboxylating) (3OAS13M14)
   13-methyl-tetra-decanoyl-ACP + H+ + Malonyl-[acyl-carrier protein] -> 15-methyl-3-oxo-hexa-decanoyl-ACP + acyl carrier protein + CO2  (cytosol)
   Genes: 592015.5.peg.934 and 592015.5.peg.940

27. 15-methyl-3-oxo-hexa-decanoyl-ACPNADP+ oxidoreductase (3OAR15M16)
   15-methyl-3-oxo-hexa-decanoyl-ACP + H+ + NADPH <-> 15-methyl-3-hydroxy-hexa-decanoyl-ACP + NADP+  (cytosol)
   Genes: 592015.5.peg.1951 or 592015.5.peg.274 or 592015.5.peg.936

28. 15-methyl-3-hydroxy-hexa-decanoyl-ACP hydro-lyase (3HAD15M16)
   15-methyl-3-hydroxy-hexa-decanoyl-ACP -> 15-methyl-trans-hexa-dec-2-enoyl-ACP + H2O  (cytosol)
   Genes: 592015.5.peg.1254

29. 3-oxoacyl-[acyl-carrier-protein] synthase (n-C16:0) (3OAS160), EC 2.3.1.86
   H+ + Malonyl-[acyl-carrier protein] + Myristoyl-ACP (n-C14:0ACP) -> 3-Oxohexadecanoyl-[acyl-carrier protein] + acyl carrier protein + CO2  (cytosol)
   Genes: 592015.5.peg.934 and 592015.5.peg.940

30. 3-oxoacyl-[acyl-carrier-protein] reductase (n-C16:0) (3OAR160), EC 1.1.1.100, 2.3.1.-, 2.3.1.85
   3-Oxohexadecanoyl-[acyl-carrier protein] + H+ + NADPH <-> R-3-hydroxypalmitoyl-[acyl-carrier protein] + NADP+  (cytosol)
   Genes: 592015.5.peg.1951 or 592015.5.peg.274 or 592015.5.peg.936

31. 3-hydroxyacyl-[acyl-carrier-protein] dehydratase (n-C16:0) (3HAD160), EC 2.3.1.-, 2.3.1.85, 2.3.1.86
   R-3-hydroxypalmitoyl-[acyl-carrier protein] -> H2O + trans-Hexadec-2-enoyl-[acyl-carrier protein]  (cytosol)
   Genes: 592015.5.peg.1254

32. 3-oxoacyl-[acyl-carrier-protein] synthase (n-C18:0) (3OAS180), EC 2.3.1.41
   H+ + Malonyl-[acyl-carrier protein] + Palmitoyl-ACP (n-C16:0ACP) -> 3-Oxooctadecanoyl-[acyl-carrier protein] + acyl carrier protein + CO2  (cytosol)
   Genes: 592015.5.peg.934 and 592015.5.peg.940

33. 3-oxoacyl-[acyl-carrier-protein] reductase (n-C18:0) (3OAR180), EC 1.1.1.100
   3-Oxooctadecanoyl-[acyl-carrier protein] + H+ + NADPH <-> (R)-3-Hydroxyoctadecanoyl-[acyl-carrier protein] + NADP+  (cytosol)
   Genes: 592015.5.peg.1951 or 592015.5.peg.274 or 592015.5.peg.936

34. 3-hydroxyacyl-[acyl-carrier-protein] dehydratase (n-C18:0) (3HAD180), EC 2.3.1.-, 4.2.1.-, 4.2.1.61
   (R)-3-Hydroxyoctadecanoyl-[acyl-carrier protein] -> H2O + trans-octadec-2-enoyl-[acyl-carrier protein]  (cytosol)
   Genes: 592015.5.peg.1254

35. 2-methylpropionyl-ACPmalonyl-[acyl-carrier-protein] C-acyltransferase (decarboxylating) (3OAS2M3)
   2-methylpropionyl-ACP,isobutyryl-ACP + H+ + Malonyl-[acyl-carrier protein] -> 4-methyl-3-oxo-pentanoyl-ACP + acyl carrier protein + CO2  (cytosol)
   Genes: 592015.5.peg.934 and 592015.5.peg.940

36. 4-methyl-3-oxo-pentanoyl-ACPNADP+ oxidoreductase (3OAR4M5)
   4-methyl-3-oxo-pentanoyl-ACP + H+ + NADPH <-> 4-methyl-3-hydroxy-pentanoyl-ACP + NADP+  (cytosol)
   Genes: 592015.5.peg.1951 or 592015.5.peg.274 or 592015.5.peg.936

37. 4-methyl-3-hydroxy-pentanoyl-ACP hydro-lyase (3HAD4M5)
   4-methyl-3-hydroxy-pentanoyl-ACP -> 4-methyl-trans-pent-2-enoyl-ACP + H2O  (cytosol)
   Genes: 592015.5.peg.1254

38. 3-methylbutanoyl-ACPmalonyl-[acyl-carrier-protein] C-acyltransferase (decarboxylating) (3OAS3M4)
   3-methylbutanoyl-ACP,isovaleryl-ACP + H+ + Malonyl-[acyl-carrier protein] -> 5-methyl-3-oxo-hexanoyl-ACP + acyl carrier protein + CO2  (cytosol)
   Genes: 592015.5.peg.934 and 592015.5.peg.940

39. 5-methyl-3-oxo-hexanoyl-ACPNADP+ oxidoreductase (3OAR5M6)
   5-methyl-3-oxo-hexanoyl-ACP + H+ + NADPH <-> 5-methyl-3-hydroxy-hexanoyl-ACP + NADP+  (cytosol)
   Genes: 592015.5.peg.1951 or 592015.5.peg.274 or 592015.5.peg.936

40. 5-methyl-3-hydroxy-hexanoyl-ACP hydro-lyase (3HAD5M6)
   5-methyl-3-hydroxy-hexanoyl-ACP -> 5-methyl-trans-hex-2-enoyl-ACP + H2O  (cytosol)
   Genes: 592015.5.peg.1254

41. 4-methyl-3-oxo-hexanoyl-ACPmalonyl-[acyl-carrier-protein] C-acyltransferase (decarboxylating) (3OAS4M3O6)
   2-methylbutanoyl-ACP,2-methylbutyryl-ACP + H+ + Malonyl-[acyl-carrier protein] -> 4-methyl-3-oxo-hexanoyl-ACP + acyl carrier protein + CO2  (cytosol)
   Genes: 592015.5.peg.934 and 592015.5.peg.940

42. 4-methyl-3-oxo-hexanoyl-ACPNADP+ oxidoreductase (3OAR4M6)
   4-methyl-3-oxo-hexanoyl-ACP + H+ + NADPH <-> 4-methyl-3-hydroxy-hexanoyl-ACP + NADP+  (cytosol)
   Genes: 592015.5.peg.1951 or 592015.5.peg.274 or 592015.5.peg.936

43. 4-methyl-3-hydroxy-hexanoyl-ACP hydro-lyase (3HAD4M6)
   4-methyl-3-hydroxy-hexanoyl-ACP -> 4-methyl-trans-hex-2-enoyl-ACP + H2O  (cytosol)
   Genes: 592015.5.peg.1254

44. 4-methyl-pentanoyl-ACPmalonyl-[acyl-carrier-protein] C-acyltransferase (decarboxylating) (3OAS4M5)
   4-methyl-pentanoyl-ACP + H+ + Malonyl-[acyl-carrier protein] -> 6-methyl-3-oxo-heptanoyl-ACP + acyl carrier protein + CO2  (cytosol)
   Genes: 592015.5.peg.934 and 592015.5.peg.940

45. 6-methyl-3-oxo-heptanoyl-ACPNADP+ oxidoreductase (3OAR6M7)
   6-methyl-3-oxo-heptanoyl-ACP + H+ + NADPH <-> 6-methyl-3-hydroxy-heptanoyl-ACP + NADP+  (cytosol)
   Genes: 592015.5.peg.1951 or 592015.5.peg.274 or 592015.5.peg.936

46. 6-methyl-3-hydroxy-heptanoyl-ACP hydro-lyase (3HAD6M7)
   6-methyl-3-hydroxy-heptanoyl-ACP -> 6-methyl-trans-hept-2-enoyl-ACP + H2O  (cytosol)
   Genes: 592015.5.peg.1254

47. 4-methyl-hexanoyl-ACPmalonyl-[acyl-carrier-protein] C-acyltransferase (decarboxylating) (3OAS4M6)
   4-methyl-hexanoyl-ACP + H+ + Malonyl-[acyl-carrier protein] -> 6-methyl-3-oxo-octanoyl-ACP + acyl carrier protein + CO2  (cytosol)
   Genes: 592015.5.peg.934 and 592015.5.peg.940

48. 6-methyl-3-oxo-octanoyl-ACPNADP+ oxidoreductase (3OAR6M8)
   6-methyl-3-oxo-octanoyl-ACP + H+ + NADPH <-> 6-methyl-3-hydroxy-octanoyl-ACP + NADP+  (cytosol)
   Genes: 592015.5.peg.1951 or 592015.5.peg.274 or 592015.5.peg.936

49. 6-methyl-3-hydroxy-octanoyl-ACP hydro-lyase (3HAD6M8)
   6-methyl-3-hydroxy-octanoyl-ACP -> 6-methyl-trans-oct-2-enoyl-ACP + H2O  (cytosol)
   Genes: 592015.5.peg.1254

50. 5-methyl-hexanoyl-ACPmalonyl-[acyl-carrier-protein] C-acyltransferase (decarboxylating) (3OAS5M6)
   5-methyl-hexanoyl-ACP + H+ + Malonyl-[acyl-carrier protein] -> 7-methyl-3-oxo-octanoyl-ACP + acyl carrier protein + CO2  (cytosol)
   Genes: 592015.5.peg.934 and 592015.5.peg.940

51. 7-methyl-3-oxo-octanoyl-ACPNADP+ oxidoreductase (3OAR7M8)
   7-methyl-3-oxo-octanoyl-ACP + H+ + NADPH <-> 7-methyl-3-hydroxy-octanoyl-ACP + NADP+  (cytosol)
   Genes: 592015.5.peg.1951 or 592015.5.peg.274 or 592015.5.peg.936

52. 7-methyl-3-hydroxy-octanoyl-ACP hydro-lyase (3HAD7M8)
   7-methyl-3-hydroxy-octanoyl-ACP -> 7-methyl-trans-oct-2-enoyl-ACP + H2O  (cytosol)
   Genes: 592015.5.peg.1254

53. 3-oxoacyl-[acyl-carrier-protein] synthase (n-C6:0) (3OAS60), EC 2.3.1.86
   Butyryl-ACP (n-C4:0ACP) + H+ + Malonyl-[acyl-carrier protein] -> 3-Oxohexanoyl-[acyl-carrier protein] + acyl carrier protein + CO2  (cytosol)
   Genes: 592015.5.peg.934 and 592015.5.peg.940

54. 3-oxoacyl-[acyl-carrier-protein] reductase (n-C6:0) (3OAR60), EC 1.1.1.100, 2.3.1.-, 2.3.1.85
   3-Oxohexanoyl-[acyl-carrier protein] + H+ + NADPH <-> (R)-3-Hydroxyhexanoyl-[acyl-carrier protein] + NADP+  (cytosol)
   Genes: 592015.5.peg.1951 or 592015.5.peg.274 or 592015.5.peg.936

55. 3-hydroxyacyl-[acyl-carrier-protein] dehydratase (n-C6:0) (3HAD60), EC 2.3.1.-, 2.3.1.85, 2.3.1.86
   (R)-3-Hydroxyhexanoyl-[acyl-carrier protein] -> H2O + trans-Hex-2-enoyl-[acyl-carrier protein]  (cytosol)
   Genes: 592015.5.peg.1254

56. 6-methyl-heptanoyl-ACPmalonyl-[acyl-carrier-protein] C-acyltransferase (decarboxylating) (3OAS6M7)
   6-methyl-heptanoyl-ACP + H+ + Malonyl-[acyl-carrier protein] -> 8-methyl-3-oxo-nonanoyl-ACP + acyl carrier protein + CO2  (cytosol)
   Genes: 592015.5.peg.934 and 592015.5.peg.940

57. 8-methyl-3-oxo-nonanoyl-ACPNADP+ oxidoreductase (3OAR8M9)
   8-methyl-3-oxo-nonanoyl-ACP + H+ + NADPH <-> 8-methyl-3-hydroxy-nonanoyl-ACP + NADP+  (cytosol)
   Genes: 592015.5.peg.1951 or 592015.5.peg.274 or 592015.5.peg.936

58. 8-methyl-3-hydroxy-nonanoyl-ACP hydro-lyase (3HAD8M9)
   8-methyl-3-hydroxy-nonanoyl-ACP -> 8-methyl-trans-non-2-enoyl-ACP + H2O  (cytosol)
   Genes: 592015.5.peg.1254

59. 6-methyl-octanoyl-ACPmalonyl-[acyl-carrier-protein] C-acyltransferase (decarboxylating) (3OAS6M8)
   6-methyl-octanoyl-ACP + H+ + Malonyl-[acyl-carrier protein] -> 8-methyl-3-oxo-decanoyl-ACP + acyl carrier protein + CO2  (cytosol)
   Genes: 592015.5.peg.934 and 592015.5.peg.940

60. 8-methyl-3-oxo-decanoyl-ACPNADP+ oxidoreductase (3OAR8M10)
   8-methyl-3-oxo-decanoyl-ACP + H+ + NADPH <-> 8-methyl-3-hydroxy-decanoyl-ACP + NADP+  (cytosol)
   Genes: 592015.5.peg.1951 or 592015.5.peg.274 or 592015.5.peg.936

61. 8-methyl-3-hydroxy-decanoyl-ACP hydro-lyase (3HAD8M10)
   8-methyl-3-hydroxy-decanoyl-ACP -> 8-methyl-trans-dec-2-enoyl-ACP + H2O  (cytosol)
   Genes: 592015.5.peg.1254

62. 7-methyl-octanoyl-ACPmalonyl-[acyl-carrier-protein] C-acyltransferase (decarboxylating) (3OAS7M8)
   7-methyl-octanoyl-ACP + H+ + Malonyl-[acyl-carrier protein] -> 9-methyl-3-oxo-decanoyl-ACP + acyl carrier protein + CO2  (cytosol)
   Genes: 592015.5.peg.934 and 592015.5.peg.940

63. 9-methyl-3-oxo-decanoyl-ACPNADP+ oxidoreductase (3OAR9M10)
   9-methyl-3-oxo-decanoyl-ACP + H+ + NADPH <-> 9-methyl-3-hydroxy-decanoyl-ACP + NADP+  (cytosol)
   Genes: 592015.5.peg.1951 or 592015.5.peg.274 or 592015.5.peg.936

64. 9-methyl-3-hydroxy-decanoyl-ACP hydro-lyase (3HAD9M10)
   9-methyl-3-hydroxy-decanoyl-ACP -> 9-methyl-trans-dec-2-enoyl-ACP + H2O  (cytosol)
   Genes: 592015.5.peg.1254

65. 3-oxoacyl-[acyl-carrier-protein] synthase (n-C8:0) (3OAS80), EC 2.3.1.86
   H+ + Hexanoyl-ACP (n-C6:0ACP) + Malonyl-[acyl-carrier protein] -> 3-Oxooctanoyl-[acyl-carrier protein] + acyl carrier protein + CO2  (cytosol)
   Genes: 592015.5.peg.934 and 592015.5.peg.940

66. 3-oxoacyl-[acyl-carrier-protein] reductase (n-C8:0) (3OAR80), EC 1.1.1.100, 2.3.1.-, 2.3.1.85
   3-Oxooctanoyl-[acyl-carrier protein] + H+ + NADPH <-> (R)-3-Hydroxyoctanoyl-[acyl-carrier protein] + NADP+  (cytosol)
   Genes: 592015.5.peg.1951 or 592015.5.peg.274 or 592015.5.peg.936

67. 3-hydroxyacyl-[acyl-carrier-protein] dehydratase (n-C8:0) (3HAD80), EC 2.3.1.-, 2.3.1.85, 2.3.1.86
   (R)-3-Hydroxyoctanoyl-[acyl-carrier protein] -> H2O + trans-Oct-2-enoyl-[acyl-carrier protein]  (cytosol)
   Genes: 592015.5.peg.1254

68. 8-methyl-decanoyl-ACPmalonyl-[acyl-carrier-protein] C-acyltransferase (decarboxylating) (3OAS8M10)
   8-methyl-decanoyl-ACP + H+ + Malonyl-[acyl-carrier protein] -> 10-methyl-3-oxo-dodecanoyl-ACP + acyl carrier protein + CO2  (cytosol)
   Genes: 592015.5.peg.934 and 592015.5.peg.940

69. 10-methyl-3-oxo-dodecanoyl-ACPNADP+ oxidoreductase (3OAR10M12)
   10-methyl-3-oxo-dodecanoyl-ACP + H+ + NADPH <-> 10-methyl-3-hydroxy-dodecanoyl-ACP + NADP+  (cytosol)
   Genes: 592015.5.peg.1951 or 592015.5.peg.274 or 592015.5.peg.936

70. 10-methyl-3-hydroxy-dodecanoyl-ACP hydro-lyase (3HAD10M12)
   10-methyl-3-hydroxy-dodecanoyl-ACP -> 10-methyl-trans-dodec-2-enoyl-ACP + H2O  (cytosol)
   Genes: 592015.5.peg.1254

71. 8-methyl-nonanoyl-ACPmalonyl-[acyl-carrier-protein] C-acyltransferase (decarboxylating) (3OAS8M9)
   8-methyl-nonanoyl-ACP + H+ + Malonyl-[acyl-carrier protein] -> 10-methyl-3-oxo-undecanoyl-ACP + acyl carrier protein + CO2  (cytosol)
   Genes: 592015.5.peg.934 and 592015.5.peg.940

72. 10-methyl-3-oxo-undecanoyl-ACPNADP+ oxidoreductase (3OAR10M11)
   10-methyl-3-oxo-undecanoyl-ACP + H+ + NADPH <-> 10-methyl-3-hydroxy-undecanoyl-ACP + NADP+  (cytosol)
   Genes: 592015.5.peg.1951 or 592015.5.peg.274 or 592015.5.peg.936

73. 10-methyl-3-hydroxy-undecanoyl-ACP hydro-lyase (3HAD10M11)
   10-methyl-3-hydroxy-undecanoyl-ACP -> 10-methyl-trans-undec-2-enoyl-ACP + H2O  (cytosol)
   Genes: 592015.5.peg.1254

74. 9-methyl-decanoyl-ACPmalonyl-[acyl-carrier-protein] C-acyltransferase (decarboxylating) (3OAS9M10)
   9-methyl-decanoyl-ACP + H+ + Malonyl-[acyl-carrier protein] -> 11-methyl-3-oxo-dodecanoyl-ACP + acyl carrier protein + CO2  (cytosol)
   Genes: 592015.5.peg.934 and 592015.5.peg.940

75. 11-methyl-3-oxo-dodecanoyl-ACPNADP+ oxidoreductase (3OAR11M12)
   11-methyl-3-oxo-dodecanoyl-ACP + H+ + NADPH <-> 11-methyl-3-hydroxy-dodecanoyl-ACP + NADP+  (cytosol)
   Genes: 592015.5.peg.1951 or 592015.5.peg.274 or 592015.5.peg.936

76. 11-methyl-3-hydroxy-dodecanoyl-ACP hydro-lyase (3HAD11M12)
   11-methyl-3-hydroxy-dodecanoyl-ACP -> 11-methyl-trans-dodec-2-enoyl-ACP + H2O  (cytosol)
   Genes: 592015.5.peg.1254

77. 3-hydroxyacyl-CoA dehydratase (3-hydroxyisobutyryl-CoA) (ECOAH12), EC 4.2.1.17
   2-Methylprop-2-enoyl-CoA + H2O -> (S)-3-Hydroxyisobutyryl-CoA  (cytosol)

78. fatty-acid--CoA ligase (tetradecanoate) (FACOAL140)
   ATP + CoA + tetradecanoate (n-C14:0) <-> AMP + Diphosphate + Tetradecanoyl-CoA (n-C14:0CoA)  (cytosol)
   Genes: 592015.5.peg.2236

79. fatty-acid--CoA ligase (hexadecanoate) (FACOAL160), EC 6.2.1.3
   ATP + CoA + Hexadecanoate (n-C16:0) <-> AMP + Palmitoyl-CoA (n-C16:0CoA) + Diphosphate  (cytosol)
   Genes: 592015.5.peg.2236

80. Fatty-Acid- Coenzyme A Ligase (Hexadecenoate) (FACOAL161)
   ATP + CoA + Hexadecenoate (n-C16:1) <-> AMP + Hexadecenoyl-CoA (n-C16:1CoA) + Diphosphate  (cytosol)
   Genes: 592015.5.peg.2236

81. fatty-acid--CoA ligase (octadecanoate) (FACOAL180), EC 6.2.1.3
   ATP + CoA + octadecanoate (n-C18:0) <-> AMP + Diphosphate + Stearoyl-CoA (n-C18:0CoA)  (cytosol)
   Genes: 592015.5.peg.2236

82. fatty-acid--CoA ligase (octadecenoate) (FACOAL181)
   ATP + CoA + octadecenoate (n-C18:1) <-> AMP + Octadecenoyl-CoA (n-C18:1CoA) + Diphosphate  (cytosol)
   Genes: 592015.5.peg.2236

83. fatty-acid--CoA ligase (ANTEISO15) (FACOALAI15)
   ATP + CoA + Fatty acid (Anteiso-C15:0) <-> fa4coa,Anteiso-C15:0 CoA Anteisopentadecanoyl-CoA + AMP + Diphosphate  (cytosol)
   Genes: 592015.5.peg.2236

84. fatty-acid--CoA ligase (ANTEISO17) (FACOALAI17)
   ATP + CoA + Fatty acid (Anteiso-C17:0) <-> fa12coa,Anteiso-C17:0 CoA Anteisoheptadecanoyl-CoA + AMP + Diphosphate  (cytosol)
   Genes: 592015.5.peg.2236

85. fatty-acid--CoA ligase (ISO14) (FACOALI14)
   ATP + CoA + Fatty acid (Iso-C14:0) <-> AMP + fa1coa,Iso-C14:0 CoA Isotetradecanoyl-CoA + Diphosphate  (cytosol)
   Genes: 592015.5.peg.2236

86. fatty-acid--CoA ligase (ISO15) (FACOALI15)
   ATP + CoA + Fatty acid (Iso-C15:0) <-> AMP + fa3coa,Iso-C15:0 CoA Isopentadecanoyl-CoA + Diphosphate  (cytosol)
   Genes: 592015.5.peg.2236

87. fatty-acid--CoA ligase (ISO16) (FACOALI16)
   ATP + CoA + Fatty acid (iso-C16:0) <-> AMP + fa6coa,Iso-C16:0 CoA Isohexadecanoyl-CoA + Diphosphate  (cytosol)
   Genes: 592015.5.peg.2236

88. fatty-acid--CoA ligase (ISO17) (FACOALI17)
   ATP + CoA + Fatty acid (Iso-C17:0) <-> AMP + fa11coa, Iso-C17:0 CoA Isoheptadecanoyl-CoA + Diphosphate  (cytosol)
   Genes: 592015.5.peg.2236

89. beta-ketoacyl-ACP synthase (KAS14), EC 2.3.1.-, 2.3.1.179, 2.3.1.180
   Acetyl-ACP + H+ + Malonyl-[acyl-carrier protein] -> acyl carrier protein + Acetoacetyl-ACP + CO2  (cytosol)
   Genes: 592015.5.peg.934 and 592015.5.peg.940

90. 3-oxoacyl-[acyl-carrier-protein] reductase (n-C4:0) (3OAR40), EC 1.1.1.100
   Acetoacetyl-ACP + H+ + NADPH <-> (3R)-3-Hydroxyacyl-[acyl-carrier protein] + NADP+  (cytosol)
   Genes: 592015.5.peg.1951 or 592015.5.peg.274 or 592015.5.peg.936

91. 3-hydroxyacyl-[acyl-carrier-protein] dehydratase (n-C4:0) (3HAD40), EC 4.2.1.58
   (3R)-3-Hydroxyacyl-[acyl-carrier protein] -> But-2-enoyl-[acyl-carrier protein] + H2O  (cytosol)
   Genes: 592015.5.peg.1254

92. 3-hydroxy-palmetoyl-ACP synthesis (KAS_HP)
   2 H+ + Malonyl-[acyl-carrier protein] + Myristoyl-ACP (n-C14:0ACP) + NADPH -> R-3-hydroxypalmitoyl-[acyl-carrier protein] + acyl carrier protein + CO2 + NADP+  (cytosol)